One subsystem of AGORA2 Salmonella enterica subsp enterica serovar Typhimurium str 4 74, a genome-scale metabolic model of Salmonella enterica subsp enterica serovar Typhimurium str 4 74, version 2.01: 15 reactions and 19 genes.

- D-ribulose 5-phosphate(2-) -> 3,4-dihydroxy-2-butanone 4-phosphate + Formate + proton in the cytosol. 3,4-Dihydroxy-2-butanone-4-phosphate synthase (EC 4.1.99.12), encoded by 909946.3.3434_6.peg.
- 4-(1-D-Ribitylamino)-5-aminouracil + 3,4-dihydroxy-2-butanone 4-phosphate -> 6,7-Dimethyl-8-(1-D-ribityl)lumazine + 2 Water + hydrogenphosphate in the cytosol. riboflavin synthase (EC 2.5.1.9), encoded by 909946.3.453_8.peg.
- 2 6,7-Dimethyl-8-(1-D-ribityl)lumazine -> 4-(1-D-Ribitylamino)-5-aminouracil + Riboflavin in the cytosol. riboflavin synthase (EC 2.5.1.9), encoded by 909946.3.1464_10.peg.
- CTP + Riboflavin <-> CDP + FMN + proton in the cytosol. CTP:riboflavin 5-phosphotransferase, encoded by WP_000706459.1.
- FMN + Water -> hydrogenphosphate + Riboflavin in the cytosol. Acid Phosphatase (FMN) (EC 3.1.3.2), encoded by WP_000217910.1 or WP_010988986.1 or WP_000985572.1.
- ATP + Riboflavin -> ADP + FMN + proton in the cytosol. Riboflavin Kinase (EC 2.7.1.26), encoded by 909946.3.49_19_17.peg.
- ATP + FMN + proton -> Flavin adenine dinucleotide oxidized + Diphosphate in the cytosol. FMN Adenylyltransferase (EC 2.7.7.2), encoded by 909946.3.49_19_17.peg.
- 2,5-Diamino-6-(ribosylamino)-4-(3H)-pyrimidinone 5-phosphate + Water + proton -> 5-Amino-6-(5-phosphoribosylamino)uracil + Ammonium in the cytosol. diaminohydroxyphosphoribosylaminopryrimidine deaminase (25drapp) (EC 3.5.4.26), encoded by 909946.3.452_2_5.peg.
- 5-Amino-6-(5-phosphoribosylamino)uracil + proton + Nicotinamide adenine dinucleotide phosphate - reduced -> 5-Amino-6-(5-phosphoribitylamino)uracil + Nicotinamide adenine dinucleotide phosphate in the cytosol. 5-amino-6-(5-phosphoribosylamino)uracil reductase (EC 1.1.1.193), encoded by 909946.3.452_2_5.peg.
- 5-Amino-6-(5-phosphoribitylamino)uracil + Water -> 4-(1-D-Ribitylamino)-5-aminouracil + hydrogenphosphate in the cytosol. pyrimidine phosphatase (EC 3.1.3.-), no gene assigned.
- 4 Fe2+ + 4 proton + O2 -> 4 Fe3+ + 2 Water in the cytosol. Ferroxidase (EC 1.16.3.1), encoded by AX02_RS08185.
- GTP + 3 Water -> 2,5-Diamino-6-hydroxy-4-(5-phosphoribosylamino)-pyrimidine + Formate + 2 proton + Diphosphate in the cytosol. GTP cyclohydrolase II (EC 3.5.4.25), encoded by 909946.3.1766.peg.
- 2,5-Diamino-6-hydroxy-4-(5-phosphoribosylamino)-pyrimidine + Water + proton -> 5-Amino-6-(5-phosphoribosylamino)uracil + Ammonium in the cytosol. diaminohydroxyphosphoribosylaminopyrimidine deaminase (EC 3.5.4.26), encoded by AX02_RS05990 and AX02_RS05990.
- ATP + GTP -> AMP + Guanosine 3-diphosphate 5-triphosphate + proton in the cytosol. GTP diphosphokinase (EC 2.7.6.5), encoded by AX02_RS19800 or AX02_RS24025.
- Water + NMN -> hydrogenphosphate + N-Ribosylnicotinamide in the cytosol. 5-Nucleotidase (dTMP) (EC 3.1.3.35, 3.1.3.5, 3.1.3.89), encoded by (AX02_RS03940 or AX02_RS06415 or WP_044815488.1 or AX02_RS01175) or AX02_RS01925.

Genes: WP_000217910.1, WP_010988986.1, WP_000985572.1, 909946.3.452_2_5.peg, 909946.3.3434_6.peg, AX02_RS05990, AX02_RS08185, 909946.3.49_19_17.peg, 909946.3.1766.peg, AX02_RS19800, AX02_RS24025, AX02_RS03940, AX02_RS06415, WP_044815488.1, AX02_RS01175, AX02_RS01925, WP_000706459.1, 909946.3.453_8.peg, 909946.3.1464_10.peg

Subsystem: Vitamin B2 metabolism